One subsystem of KBase model GCF_000316515.1, a genome-scale metabolic model of Cyanobium gracile PCC 6307: 13 reactions and 13 genes.
The model file names no subsystems; reactions are grouped by the subsystem or pathway that their identifiers have in BiGG, VMH, KEGG or MetaCyc, so a group may be only a fragment of its pathway.

1. 2-dehydro-3-deoxy-D-gluconate-6-phosphate D-glyceraldehyde-3-phosphate-lyase, EC 4.1.2.-, 4.1.2.14
   2-Keto-3-deoxy-6-phosphogluconate ⇌ Pyruvate + Glyceraldehyde3-phosphate  (cytosol)
   Genes: CYAGR_RS08880
   KEGG R05605

2. sedoheptulose-7-phosphate:D-glyceraldehyde-3-phosphate glyceronetransferase, EC 2.2.1.2
   Glyceraldehyde3-phosphate + Sedoheptulose7-phosphate ⇌ D-fructose-6-phosphate + D-Erythrose4-phosphate  (cytosol)
   Genes: CYAGR_RS00285 and CYAGR_RS14925
   KEGG R08575

3. 2-deoxy-D-ribose-5-phosphate acetaldehyde-lyase (D-glyceraldehyde-3-phosphate-forming), EC 4.1.2.4
   deoxyribose-5-phosphate ⇌ Acetaldehyde + Glyceraldehyde3-phosphate  (cytosol)
   Genes: CYAGR_RS06120
   KEGG R01066

4. Sedoheptulose-7-phosphate:D-glyceraldehyde-3-phosphate glycolaldehyde transferase, EC 2.2.1.1
   Glyceraldehyde3-phosphate + Sedoheptulose7-phosphate ⇌ ribose-5-phosphate + D-Xylulose5-phosphate  (cytosol)
   Genes: CYAGR_RS10270
   KEGG R01641

5. D-ribose-5-phosphate aldose-ketose-isomerase, EC 5.3.1.6
   ribose-5-phosphate ⇌ D-Ribulose5-phosphate  (cytosol)
   Genes: CYAGR_RS14265
   KEGG R01056

6. D-Ribulose-5-phosphate 3-epimerase, EC 5.1.3.1
   D-Ribulose5-phosphate ⇌ D-Xylulose5-phosphate  (cytosol)
   Genes: CYAGR_RS02355
   KEGG R01529

7. D-Xylulose 5-phosphate D-glyceraldehyde-3-phosphate-lyase (adding phosphate; acetyl-phosphate-forming), EC 4.1.2.22, 4.1.2.9
   Phosphate + D-Xylulose5-phosphate → H2O + Glyceraldehyde3-phosphate + Acetylphosphate  (cytosol)
   Genes: CYAGR_RS11495
   KEGG R01621

8. ATP:D-ribose 5-phosphotransferase, EC 2.7.1.15
   ATP + D-Ribose ⇌ ADP + H+ + ribose-5-phosphate  (cytosol)
   Genes: CYAGR_RS03975
   KEGG R01051

9. ATP:D-ribose-5-phosphate diphosphotransferase, EC 2.7.6.1
   ATP + ribose-5-phosphate ⇌ AMP + H+ + PRPP  (cytosol)
   Genes: CYAGR_RS01185
   KEGG R01049

10. Deoxyribokinase, EC 2.7.1.15
   ADP + H+ + deoxyribose-5-phosphate ⇌ ATP + Thyminose  (cytosol)
   Genes: CYAGR_RS03975
   KEGG R02750

11. beta-D-Glucose-6-phosphate:NADP+ 1-oxoreductase, EC 1.1.1.49
   NADP + beta-D-Glucose 6-phosphate ⇌ NADPH + H+ + 6-phospho-D-glucono-1-5-lactone  (cytosol)
   Genes: CYAGR_RS01335
   KEGG R02736

12. 6-Phospho-D-glucono-1,5-lactone lactonohydrolase, EC 3.1.1.31
   H2O + 6-phospho-D-glucono-1-5-lactone → H+ + 6-Phospho-D-gluconate  (cytosol)
   Genes: CYAGR_RS02380
   KEGG R02035

13. 6-Phospho-D-gluconate:NADP+ 2-oxidoreductase (decarboxylating), EC 1.1.1.351, 1.1.1.44
   NADP + 6-Phospho-D-gluconate → NADPH + CO2 + D-Ribulose5-phosphate  (cytosol)
   Genes: CYAGR_RS02375
   KEGG R01528

Genes: CYAGR_RS08880, CYAGR_RS14265, CYAGR_RS03975, CYAGR_RS02355, CYAGR_RS02380, CYAGR_RS00285, CYAGR_RS14925, CYAGR_RS06120, CYAGR_RS01185, CYAGR_RS02375, CYAGR_RS11495, CYAGR_RS10270, CYAGR_RS01335

Subsystem: Pentose phosphate pathway